AGORA2 Acinetobacter baumannii Ab44444: Glyoxylate and dicarboxylate metabolism
Organism: Acinetobacter baumannii Ab44444
12 reactions and 16 genes.

1. formamidase, EC 3.5.1.49
   Formamide + H2O → Formate + Ammonium  (cytosol)

2. Formate Dehydrogenase, EC 1.2.1.2
   Formate + NAD+ → CO2 + NADH  (cytosol)
   Genes: W9M_RS08000 or W9M_RS08005
   Rhea 15988; KEGG R00519; MetaNetX MNXR99475

3. glu-L[c]:ferredoxin oxidoreductase (transaminating), EC 1.4.7.1
   Oxidized ferredoxin + 2 L-glutamate ⇌ 2-Oxoglutarate + Reduced ferredoxin + L-glutamine  (cytosol)
   Genes: 1168591.3.1859_5.peg
   MetaNetX MNXR35431

4. Glyoxylate synthase, reversible, EC 2.3.3.9
   CoA + H+ + L-malate ⇌ Acetyl-CoA + glyoxylate + H2O  (cytosol)
   Genes: 1168591.3.2324_45.peg
   MetaNetX MNXR3388

5. Glyoxylate Oxidase
   glyoxylate + H2O + NAD+ → 2 H+ + NADH + oxalate(2-)  (cytosol)
   Genes: W9M_RS19490 or W9M_RS08770 or W9M_RS11070 or W9M_RS13120 or W9M_RS09015 or W9M_RS14535 or W9M_RS17225
   MetaNetX MNXR100304

6. Glycolate dehydrogenase (NAD), EC 1.1.1.26
   glyoxylate + H+ + NADH → glycolate + NAD+  (cytosol)
   Genes: W9M_RS12360 and W9M_RS12360
   MetaNetX MNXR2759

7. Glycolate Dehydrogenase (NADP), EC 1.1.1.79
   glyoxylate + H+ + NADPH → glycolate + NADP+  (cytosol)
   Genes: W9M_RS12360 and W9M_RS12360
   Rhea 10995; KEGG R00465; MetaNetX MNXR100332

8. hydroxypyruvate isomerase, EC 5.3.1.22
   3-hydroxypyruvate ⇌ 2-Hydroxy-3-oxopropanoate  (cytosol)
   Genes: W9M_RS18910
   MetaNetX MNXR3014

9. Phosphoglycolate Phosphatase, EC 3.1.3.18
   2-phosphonatoglycolate(3-) + H2O → glycolate + phosphate  (cytosol)
   Genes: W9M_RS20380 or W9M_RS10360
   MetaNetX MNXR4193

10. (R,R)-tartrate carboxy-lyase (D-glycerate-forming), EC 4.1.1.73
   H+ + L-tartrate ⇌ CO2 + D-glycerate  (cytosol)
   Genes: W9M_RS10490 and W9M_RS10490
   MetaNetX MNXR93735

11. tartrate dehydrogenase, EC 1.1.1.93
   NAD+ + L-tartrate ⇌ H+ + NADH + Oxaloglycolate  (cytosol)
   Genes: W9M_RS10490 and W9M_RS10490
   MetaNetX MNXR93883

12. meso-Tartaric acid:NAD+ oxidoreductase, EC 1.1.1.93
   NAD+ + meso-Tartrate ⇌ H+ + NADH + Oxaloglycolate  (cytosol)
   Genes: W9M_RS10490 and W9M_RS10490
   MetaNetX MNXR7120

Genes: W9M_RS08000, W9M_RS08005, 1168591.3.1859_5.peg, W9M_RS19490, W9M_RS08770, W9M_RS11070, W9M_RS13120, W9M_RS09015, W9M_RS14535, W9M_RS17225, 1168591.3.2324_45.peg, W9M_RS12360, W9M_RS18910, W9M_RS20380, W9M_RS10360, W9M_RS10490